One subsystem of Universal-model-MNXref-balanced (pwendering/COMMIT), a genome-scale metabolic model of an organism or community that the file does not name: 4507 reactions (part 13 of 18).
The model file names no subsystems; reactions are grouped by the subsystem or pathway that their identifiers have in BiGG, VMH, KEGG or MetaCyc, so a group may be only a fragment of its pathway.

2920. MNXR137070_e
   H(+) [cytosol] + alpha-maltotriose [cytosol] <=> H(+) [extracellular space] + alpha-maltotriose [extracellular space]

2921. MNXR101360_e
   H(+) [cytosol] + alpha-maltotetraose [cytosol] + ADP [cytosol] + phosphate [cytosol] <=> H2O [cytosol] + ATP [cytosol] + alpha-maltotetraose [extracellular space]

2922. MNXR101361_e
   alpha-maltotetraose [cytosol] <=> alpha-maltotetraose [extracellular space]

2923. MNXR101377_e
   H(+) [cytosol] + alpha-D-mannose 1-phosphate [cytosol] <=> H(+) [extracellular space] + alpha-D-mannose 1-phosphate [extracellular space]

2924. MNXR143025_e
   alpha-D-mannose 1-phosphate [cytosol] <=> alpha-D-mannose 1-phosphate [extracellular space]

2925. MNXR101395_e
   2-O-(alpha-D-mannosyl)-D-glycerate [cytosol] <=> 2-O-(alpha-D-mannosyl)-D-glycerate [extracellular space]

2926. MNXR101399_e
   H(+) [cytosol] + mannotetraose [cytosol] + ADP [cytosol] + phosphate [cytosol] <=> H2O [cytosol] + ATP [cytosol] + mannotetraose [extracellular space]

2927. MNXR143028_e
   mannotetraose [cytosol] <=> mannotetraose [extracellular space]

2928. MNXR101455_e
   monoethylglycinexylidide [cytosol] <=> monoethylglycinexylidide [extracellular space]

2929. MNXR101464_e
   methanol [cytosol] <=> methanol [extracellular space]

2930. MNXR101467_e
   Mercplaccys [cytosol] <=> Mercplaccys [extracellular space]

2931. MNXR101475_e
   H(+) [cytosol] + 5,10-methenyltetrahydrofolate [cytosol] <=> H(+) [extracellular space] + 5,10-methenyltetrahydrofolate [extracellular space]

2932. MNXR101476_e
   5,10-methenyltetrahydrofolate [cytosol] <=> 5,10-methenyltetrahydrofolate [extracellular space]

2933. MNXR101482_e
   H(+) [cytosol] + L-methionine S-oxide [cytosol] + ADP [cytosol] + phosphate [cytosol] <=> H2O [cytosol] + ATP [cytosol] + L-methionine S-oxide [extracellular space]

2934. MNXR101483_e
   L-methionine S-oxide [cytosol] <=> L-methionine S-oxide [extracellular space]

2935. MNXR137113_e
   H(+) [cytosol] + L-methionine S-oxide [cytosol] <=> H(+) [extracellular space] + L-methionine S-oxide [extracellular space]

2936. MNXR101487_e
   H(+) [cytosol] + ADP [cytosol] + L-methionine R-oxide [cytosol] + phosphate [cytosol] <=> H2O [cytosol] + ATP [cytosol] + L-methionine R-oxide [extracellular space]

2937. MNXR143032_e
   L-methionine R-oxide [cytosol] <=> L-methionine R-oxide [extracellular space]

2938. MNXR101557_e
   1D myo inositol 1 3 4 5 6 pentakisphosphate [cytosol] <=> 1D myo inositol 1 3 4 5 6 pentakisphosphate [extracellular space]

2939. MNXR101559_e
   Mi1346p [cytosol] <=> Mi1346p [extracellular space]

2940. MNXR101566_e
   1D myo Inositol 1 4 5 trisphosphate [cytosol] <=> 1D myo Inositol 1 4 5 trisphosphate [extracellular space]

2941. MNXR101569_e
   Mi14p [cytosol] <=> Mi14p [extracellular space]

2942. MNXR101573_e
   1D-myo-inositol 1-phosphate [cytosol] <=> 1D-myo-inositol 1-phosphate [extracellular space]

2943. MNXR101585_e
   1D-myo-inositol hexakisphosphate [cytosol] <=> 1D-myo-inositol hexakisphosphate [extracellular space]

2944. MNXR101630_e
   (6R)-5,10-methylenetetrahydrofolate [cytosol] <=> (6R)-5,10-methylenetetrahydrofolate [extracellular space]

2945. MNXR101631_e
   H(+) [cytosol] + (6R)-5,10-methylenetetrahydrofolate [cytosol] <=> H(+) [extracellular space] + (6R)-5,10-methylenetetrahydrofolate [extracellular space]

2946. MNXR101658_e
   H(+) [cytosol] + S-methyl-L-methionine [cytosol] <=> H(+) [extracellular space] + S-methyl-L-methionine [extracellular space]

2947. MNXR101659_e
   S-methyl-L-methionine [cytosol] <=> S-methyl-L-methionine [extracellular space]

2948. MNXR101755_e
   2-oxopropanal [cytosol] <=> 2-oxopropanal [extracellular space]

2949. MNXR101794_e
   m-xylene [cytosol] <=> m-xylene [extracellular space]

2950. MNXR101795_e
   N2m2nmasn [cytosol] <=> N2m2nmasn [extracellular space]

2951. MNXR101799_e
   N2 [cytosol] <=> N2 [extracellular space]

2952. MNXR101808_e
   nicotinate [cytosol] <=> nicotinate [extracellular space]

2953. MNXR101858_e
   H(+) [cytosol] + nicotinate [cytosol] <=> H(+) [extracellular space] + nicotinate [extracellular space]

2954. MNXR101880_e
   H(+) [cytosol] + NADH [cytosol] <=> H(+) [extracellular space] + NADH [extracellular space]

2955. MNXR101881_e
   NADH [cytosol] <=> NADH [extracellular space]

2956. MNXR101894_e
   NADPH [cytosol] <=> NADPH [extracellular space]

2957. MNXR101918_e
   nicotinamide [cytosol] <=> nicotinamide [extracellular space]

2958. MNXR136624_e
   H(+) [cytosol] + nicotinamide [cytosol] <=> H(+) [extracellular space] + nicotinamide [extracellular space]

2959. MNXR101946_e
   N N bisformyl dityrosine [cytosol] <=> N N bisformyl dityrosine [extracellular space]

2960. MNXR101961_e
   nicotinate beta-D-ribonucleotide [cytosol] <=> nicotinate beta-D-ribonucleotide [extracellular space]

2961. MNXR101962_e
   nifedipine [cytosol] <=> nifedipine [extracellular space]

2962. MNXR101972_e
   beta-nicotinamide D-ribonucleotide [cytosol] <=> beta-nicotinamide D-ribonucleotide [extracellular space]

2963. MNXR101973_e
   H(+) [cytosol] + beta-nicotinamide D-ribonucleotide [cytosol] <=> H(+) [extracellular space] + beta-nicotinamide D-ribonucleotide [extracellular space]

2964. MNXR101974_e
   H(+) [cytosol] + alpha-D-ribose 5-phosphate [cytosol] + nicotinamide [cytosol] <=> H2O [cytosol] + beta-nicotinamide D-ribonucleotide [extracellular space]

2965. MNXR144624_e
   H(+) [cytosol] + nicotinamide [cytosol] + D-ribose 5-phosphate [cytosol] <=> H2O [cytosol] + beta-nicotinamide D-ribonucleotide [extracellular space]

2966. MNXR101998_e
   nitric oxide [cytosol] <=> nitric oxide [extracellular space]

2967. MNXR102014_e
   Npthl [cytosol] <=> Npthl [extracellular space]

2968. MNXR102015_e
   Nrpphrsf [cytosol] <=> Nrpphrsf [extracellular space]

2969. MNXR102023_e
   Nrvnccrn [cytosol] <=> Nrvnccrn [extracellular space]

2970. MNXR102024_e
   Nrvnc [cytosol] <=> Nrvnc [extracellular space]

2971. MNXR102039_e
   Ntmelys [cytosol] <=> Ntmelys [extracellular space]

2972. MNXR102076_e
   (O16 antigen)x4 core oligosaccharide lipid A [cytosol] <=> (O16 antigen)x4 core oligosaccharide lipid A [extracellular space]

2973. MNXR102082_e
   O16 antigen undecaprenyl diphosphate [cytosol] <=> O16 antigen undecaprenyl diphosphate [extracellular space]

2974. MNXR102089_e
   superoxide [cytosol] <=> superoxide [extracellular space]

2975. MNXR102090_e
   O2 [cytosol] <=> O2 [extracellular space]

2976. MNXR102104_e
   Oagd3 hs [cytosol] <=> Oagd3 hs [extracellular space]

2977. MNXR102105_e
   9-O-acetyl-alpha-N-acetylneuraminosyl-(2->8)-alpha-N-acetylneuraminosyl-(2->3)-beta-D-galactosyl-(1->4)-beta-D-glucosyl-(11')-ceramide [cytosol] <=> 9-O-acetyl-alpha-N-acetylneuraminosyl-(2->8)-alpha-N-acetylneuraminosyl-(2->3)-beta-D-galactosyl-(1->4)-beta-D-glucosyl-(11')-ceramide [extracellular space]

2978. MNXR102106_e
   Oagt3 hs [cytosol] <=> Oagt3 hs [extracellular space]

2979. MNXR102107_e
   9-O-Acetylated GT3 [cytosol] <=> 9-O-Acetylated GT3 [extracellular space]

2980. MNXR102138_e
   octanoyl-CoA [cytosol] <=> octanoyl-CoA [extracellular space]

2981. MNXR102140_e
   11-octadecenoyl carnitine [cytosol] <=> 11-octadecenoyl carnitine [extracellular space]

2982. MNXR102144_e
   Octadecadienoate n C182 [cytosol] <=> Octadecadienoate n C182 [extracellular space]

2983. MNXR102151_e
   diphosphate [cytosol] + AMP [cytosol] + Vacccoa [cytosol] <=> CoA [cytosol] + ATP [cytosol] + Vacc [extracellular space]

2984. MNXR105180_e
   Vacc [cytosol] <=> Vacc [extracellular space]

2985. MNXR102154_e
   All-trans-Octaprenyl diphosphate (5 repeating units) [cytosol] <=> All-trans-Octaprenyl diphosphate (5 repeating units) [extracellular space]

2986. MNXR102184_e
   Omeprazole [cytosol] <=> Omeprazole [extracellular space]

2987. MNXR102185_e
   W-hydroxydecanoicacid [cytosol] <=> W-hydroxydecanoicacid [extracellular space]

2988. MNXR102194_e
   Onpthl [cytosol] <=> Onpthl [extracellular space]

2989. MNXR102214_e
   Oretn [cytosol] <=> Oretn [extracellular space]

2990. MNXR102215_e
   13 cis oretn [cytosol] <=> 13 cis oretn [extracellular space]

2991. MNXR102304_e
   H(+) [cytosol] + ADP [cytosol] + phosphate [cytosol] + 1,2-didodecanoyl-sn-glycerol 3-phosphate [extracellular space] <=> H2O [cytosol] + ATP [cytosol] + 1,2-didodecanoyl-sn-glycerol 3-phosphate [cytosol]

2992. MNXR102305_e
   H(+) [cytosol] + ADP [cytosol] + phosphate [cytosol] + 1,2-ditetradecanoyl-sn-glycero-3-phosphate [extracellular space] <=> H2O [cytosol] + ATP [cytosol] + 1,2-ditetradecanoyl-sn-glycero-3-phosphate [cytosol]

2993. MNXR102306_e
   H(+) [cytosol] + ADP [cytosol] + phosphate [cytosol] + 1,2-ditetradec-7-enoyl-sn-glycerol 3-phosphate [extracellular space] <=> H2O [cytosol] + ATP [cytosol] + 1,2-ditetradec-7-enoyl-sn-glycerol 3-phosphate [cytosol]

2994. MNXR102307_e
   1,2-dihexadecanoyl-sn-glycero-3-phosphate [cytosol] + H2O [cytosol] + ATP [cytosol] <=> H(+) [cytosol] + ADP [cytosol] + phosphate [cytosol] + 1,2-dihexadecanoyl-sn-glycero-3-phosphate [extracellular space]

2995. MNXR102308_e
   H(+) [cytosol] + ADP [cytosol] + phosphate [cytosol] + 1,2-dihexadec-9-enoyl-sn-glycerol 3-phosphate [extracellular space] <=> H2O [cytosol] + ATP [cytosol] + 1,2-dihexadec-9-enoyl-sn-glycerol 3-phosphate [cytosol]

2996. MNXR102309_e
   H(+) [cytosol] + ADP [cytosol] + phosphate [cytosol] + 1,2-dioctadecanoyl-sn-glycero-3-phosphate [extracellular space] <=> H2O [cytosol] + ATP [cytosol] + 1,2-dioctadecanoyl-sn-glycero-3-phosphate [cytosol]

2997. MNXR102310_e
   H(+) [cytosol] + ADP [cytosol] + phosphate [cytosol] + 1,2-dioctadec-11-enoyl-sn-glycerol 3-phosphate [extracellular space] <=> H2O [cytosol] + ATP [cytosol] + 1,2-dioctadec-11-enoyl-sn-glycerol 3-phosphate [cytosol]

2998. MNXR102312_e
   phenylacetaldehyde [cytosol] <=> phenylacetaldehyde [extracellular space]

2999. MNXR102313_e
   H(+) [cytosol] + phenylacetaldehyde [cytosol] <=> H(+) [extracellular space] + phenylacetaldehyde [extracellular space]

3000. MNXR102320_e
   phenylacetate [cytosol] <=> phenylacetate [extracellular space]

3001. MNXR102321_e
   H(+) [cytosol] + phenylacetate [cytosol] <=> H(+) [extracellular space] + phenylacetate [extracellular space]

3002. MNXR102327_e
   1-O-alkyl-2-acetyl-sn-glycero-3-phosphocholine [cytosol] <=> 1-O-alkyl-2-acetyl-sn-glycero-3-phosphocholine [extracellular space]

3003. MNXR102328_e
   1-alkyl 2-acteylglycerol 3-phosphocholine [cytosol] <=> 1-alkyl 2-acteylglycerol 3-phosphocholine [extracellular space]

3004. MNXR102332_e
   Pail45p hs [cytosol] <=> Pail45p hs [extracellular space]

3005. MNXR102333_e
   1,2-diacyl-sn-glycero-3-phospho-(1D-myo-inositol 4-phosphate) [cytosol] <=> 1,2-diacyl-sn-glycero-3-phospho-(1D-myo-inositol 4-phosphate) [extracellular space]

3006. MNXR102334_e
   Pail4p hs [cytosol] <=> Pail4p hs [extracellular space]

3007. MNXR102336_e
   Pail hs [cytosol] <=> Pail hs [extracellular space]

3008. MNXR102339_e
   H(+) [cytosol] + 6-O-alpha-D-glucopyranosyl-D-fructofuranose [cytosol] <=> H(+) [extracellular space] + 6-O-alpha-D-glucopyranosyl-D-fructofuranose [extracellular space]

3009. MNXR143048_e
   6-O-alpha-D-glucopyranosyl-D-fructofuranose [cytosol] <=> 6-O-alpha-D-glucopyranosyl-D-fructofuranose [extracellular space]

3010. MNXR102344_e
   D-pantetheine 4'-phosphate [cytosol] <=> D-pantetheine 4'-phosphate [extracellular space]

3011. MNXR102346_e
   (R)-pantoate [cytosol] <=> (R)-pantoate [extracellular space]

3012. MNXR102382_e
   adenosine 3',5'-bisphosphate [cytosol] <=> adenosine 3',5'-bisphosphate [extracellular space]

3013. MNXR102374_e
   adenosine 3',5'-bisphosphate [cytosol] + 3'-phosphoadenylyl sulfate [extracellular space] <=> 3'-phosphoadenylyl sulfate [cytosol] + adenosine 3',5'-bisphosphate [extracellular space]

3014. MNXR102380_e
   3'-phosphoadenylyl sulfate [cytosol] <=> 3'-phosphoadenylyl sulfate [extracellular space]

3015. MNXR124701_e
   H(+) [cytosol] + 26-hydroxycholesterol 3-sulfate [cytosol] + adenosine 3',5'-bisphosphate [cytosol] <=> 3'-phosphoadenylyl sulfate [cytosol] + 26-hydroxycholesterol [extracellular space]

3016. MNXR125309_e
   26-hydroxycholesterol [cytosol] <=> 26-hydroxycholesterol [extracellular space]

3017. MNXR102387_e
   Phosphatidate(2-) [cytosol] <=> Phosphatidate(2-) [extracellular space]

3018. MNXR102389_e
   Phosphatidate (yeast specific) [cytosol] <=> Phosphatidate (yeast specific) [extracellular space]

3019. MNXR102417_e
   Pcreat [cytosol] <=> Pcreat [extracellular space]

3020. MNXR102432_e
   phthiocerol dimycocerosate A (Mtb) [cytosol] <=> phthiocerol dimycocerosate A (Mtb) [extracellular space]

3021. MNXR102434_e
   phytyl diphosphate [cytosol] <=> phytyl diphosphate [extracellular space]

3022. MNXR102441_e
   H(+) [cytosol] + ADP [cytosol] + phosphate [cytosol] + Phosphatidylethanolamine (didodecanoyl, n-C12:0) [extracellular space] <=> H2O [cytosol] + Phosphatidylethanolamine (didodecanoyl, n-C12:0) [cytosol] + ATP [cytosol]

3023. MNXR102442_e
   H(+) [cytosol] + ADP [cytosol] + phosphate [cytosol] + Phosphatidylethanolamine (ditetradecanoyl, n-C14:0) [extracellular space] <=> H2O [cytosol] + Phosphatidylethanolamine (ditetradecanoyl, n-C14:0) [cytosol] + ATP [cytosol]

3024. MNXR102443_e
   H(+) [cytosol] + ADP [cytosol] + phosphate [cytosol] + Phosphatidylethanolamine (ditetradec-7-enoyl, n-C14:1) [extracellular space] <=> H2O [cytosol] + ATP [cytosol] + Phosphatidylethanolamine (ditetradec-7-enoyl, n-C14:1) [cytosol]

3025. MNXR102444_e
   H(+) [cytosol] + ADP [cytosol] + phosphate [cytosol] + 1,2-dihexadecanoyl-sn-glycero-3-phosphoethanolamine [extracellular space] <=> H2O [cytosol] + ATP [cytosol] + 1,2-dihexadecanoyl-sn-glycero-3-phosphoethanolamine [cytosol]

3026. MNXR102445_e
   H(+) [cytosol] + ADP [cytosol] + phosphate [cytosol] + 1,2-di-(9Z-hexadecenoyl)-sn-glycero-3-phosphoethanolamine [extracellular space] <=> H2O [cytosol] + ATP [cytosol] + 1,2-di-(9Z-hexadecenoyl)-sn-glycero-3-phosphoethanolamine [cytosol]

3027. MNXR102450_e
   H(+) [cytosol] + ADP [cytosol] + phosphate [cytosol] + (R)-1,2-distearoylphosphatidylethanolamine zwitterion [extracellular space] <=> H2O [cytosol] + ATP [cytosol] + (R)-1,2-distearoylphosphatidylethanolamine zwitterion [cytosol]

3028. MNXR102455_e
   H(+) [cytosol] + ADP [cytosol] + phosphate [cytosol] + 1,2-di-(9Z-octadecenoyl)-sn-glycero-3-phosphoethanolamine [extracellular space] <=> H2O [cytosol] + ATP [cytosol] + 1,2-di-(9Z-octadecenoyl)-sn-glycero-3-phosphoethanolamine [cytosol]

3029. MNXR102459_e
   H(+) [cytosol] + ADP [cytosol] + phosphate [cytosol] + Phosphatidylethanolamine (dioctadec-11-enoyl, n-C18:1) [extracellular space] <=> H2O [cytosol] + Phosphatidylethanolamine (dioctadec-11-enoyl, n-C18:1) [cytosol] + ATP [cytosol]

3030. MNXR102483_e
   (2E,6E,10E,14E)-geranylfarnesyl diphosphate [cytosol] <=> (2E,6E,10E,14E)-geranylfarnesyl diphosphate [extracellular space]

3031. MNXR102484_e
   benzylpenicillin(1-) [cytosol] <=> benzylpenicillin(1-) [extracellular space]

3032. MNXR102485_e
   pentanesulfonate [cytosol] <=> pentanesulfonate [extracellular space]

3033. MNXR105297_e
   H(+) [cytosol] + ADP [cytosol] + pentanesulfonate [cytosol] + phosphate [cytosol] <=> H2O [cytosol] + ATP [cytosol] + pentanesulfonate [extracellular space]

3034. MNXR102489_e
   Peplys [cytosol] <=> Peplys [extracellular space]

3035. MNXR102496_e
   (4S)-perillyl alcohol [cytosol] <=> (4S)-perillyl alcohol [extracellular space]

3036. MNXR102506_e
   Phosphatidylethanolamine (yeast specific) [cytosol] <=> Phosphatidylethanolamine (yeast specific) [extracellular space]

3037. MNXR102516_e
   Phosphatidylglycerol (didodecanoyl, n-C12:0) [cytosol] + H2O [cytosol] + ATP [cytosol] <=> H(+) [cytosol] + ADP [cytosol] + phosphate [cytosol] + Phosphatidylglycerol (didodecanoyl, n-C12:0) [extracellular space]

3038. MNXR102517_e
   H(+) [cytosol] + ADP [cytosol] + phosphate [cytosol] + dimyristoyl phosphatidylglycerol [extracellular space] <=> H2O [cytosol] + ATP [cytosol] + dimyristoyl phosphatidylglycerol [cytosol]

3039. MNXR102518_e
   H(+) [cytosol] + ADP [cytosol] + phosphate [cytosol] + Phosphatidylglycerol (ditetradec-7-enoyl, n-C14:1) [extracellular space] <=> H2O [cytosol] + Phosphatidylglycerol (ditetradec-7-enoyl, n-C14:1) [cytosol] + ATP [cytosol]

3040. MNXR102519_e
   H(+) [cytosol] + ADP [cytosol] + phosphate [cytosol] + 1,2-dihexadecanoyl-sn-glycero-3-phospho-(1'-sn-glycerol) [extracellular space] <=> H2O [cytosol] + ATP [cytosol] + 1,2-dihexadecanoyl-sn-glycero-3-phospho-(1'-sn-glycerol) [cytosol]

3041. MNXR102520_e
   H(+) [cytosol] + ADP [cytosol] + phosphate [cytosol] + phosphatidylglycerol (dihexadec-9-enoyl, n-C16:1) [extracellular space] <=> H2O [cytosol] + ATP [cytosol] + phosphatidylglycerol (dihexadec-9-enoyl, n-C16:1) [cytosol]

3042. MNXR102521_e
   H(+) [cytosol] + ADP [cytosol] + phosphate [cytosol] + phosphatidylglycerol (dioctadecanoyl, n-C18:0) [extracellular space] <=> H2O [cytosol] + ATP [cytosol] + phosphatidylglycerol (dioctadecanoyl, n-C18:0) [cytosol]

3043. MNXR102524_e
   Phosphatidylglycerol (dioctadec-11-enoyl, n-C18:1) [cytosol] + H2O [cytosol] + ATP [cytosol] <=> H(+) [cytosol] + ADP [cytosol] + phosphate [cytosol] + Phosphatidylglycerol (dioctadec-11-enoyl, n-C18:1) [extracellular space]

3044. MNXR102544_e
   Pglyc hs [cytosol] <=> Pglyc hs [extracellular space]

3045. MNXR102545_e
   a phosphatidylglycerol [cytosol] <=> a phosphatidylglycerol [extracellular space]

3046. MNXR102550_e
   H(+) [cytosol] + ADP [cytosol] + phosphate [cytosol] + Phosphatidylglycerophosphate (didodecanoyl, n-C12:0) [extracellular space] <=> H2O [cytosol] + ATP [cytosol] + Phosphatidylglycerophosphate (didodecanoyl, n-C12:0) [cytosol]

3047. MNXR102551_e
   H(+) [cytosol] + ADP [cytosol] + phosphate [cytosol] + Phosphatidylglycerophosphate (ditetradecanoyl, n-C14:0) [extracellular space] <=> H2O [cytosol] + ATP [cytosol] + Phosphatidylglycerophosphate (ditetradecanoyl, n-C14:0) [cytosol]

3048. MNXR102552_e
   H(+) [cytosol] + ADP [cytosol] + phosphate [cytosol] + Phosphatidylglycerophosphate (ditetradec-7-enoyl, n-C14:1) [extracellular space] <=> H2O [cytosol] + ATP [cytosol] + Phosphatidylglycerophosphate (ditetradec-7-enoyl, n-C14:1) [cytosol]

3049. MNXR102553_e
   H(+) [cytosol] + ADP [cytosol] + phosphate [cytosol] + 1,2-dipalmitoyl-phosphatidylglycerol-phosphate [extracellular space] <=> H2O [cytosol] + ATP [cytosol] + 1,2-dipalmitoyl-phosphatidylglycerol-phosphate [cytosol]

3050. MNXR102554_e
   H(+) [cytosol] + ADP [cytosol] + phosphate [cytosol] + Phosphatidylglycerophosphate (dihexadec-9-enoyl, n-C16:1) [extracellular space] <=> H2O [cytosol] + ATP [cytosol] + Phosphatidylglycerophosphate (dihexadec-9-enoyl, n-C16:1) [cytosol]

3051. MNXR102555_e
   H(+) [cytosol] + ADP [cytosol] + phosphate [cytosol] + phosphatidylglycerophosphate (dioctadecanoyl, n-C18:0) [extracellular space] <=> H2O [cytosol] + ATP [cytosol] + phosphatidylglycerophosphate (dioctadecanoyl, n-C18:0) [cytosol]

3052. MNXR102558_e
   H(+) [cytosol] + ADP [cytosol] + phosphate [cytosol] + Phosphatidylglycerophosphate (dioctadec-11-enoyl, n-C18:1) [extracellular space] <=> H2O [cytosol] + ATP [cytosol] + Phosphatidylglycerophosphate (dioctadec-11-enoyl, n-C18:1) [cytosol]

3053. MNXR102620_e
   phenol palmitic acid [cytosol] <=> phenol palmitic acid [extracellular space]

3054. MNXR102621_e
   Pheacgln [cytosol] <=> Pheacgln [extracellular space]

3055. MNXR102622_e
   phenethyl acetate [cytosol] <=> phenethyl acetate [extracellular space]

3056. MNXR102660_e
   Phyt [cytosol] <=> Phyt [extracellular space]

3057. MNXR102846_e
   pimelate(2-) [cytosol] <=> pimelate(2-) [extracellular space]

3058. MNXR102870_e
   H(+) [cytosol] + ADP [cytosol] + 2 phosphate [cytosol] <=> H2O [cytosol] + ATP [cytosol] + phosphate [extracellular space]

3059. MNXR102871_e
   phosphate [cytosol] <=> phosphate [extracellular space]

3060. MNXR102872_e
   H(+) [cytosol] + phosphate [cytosol] <=> H(+) [extracellular space] + phosphate [extracellular space]

3061. MNXR102873_e
   2 H(+) [cytosol] + phosphate [cytosol] <=> 2 H(+) [extracellular space] + phosphate [extracellular space]

3062. MNXR103051_e
   (R)-pantothenate [cytosol] <=> (R)-pantothenate [extracellular space]

3063. MNXR103053_e
   H(+) [cytosol] + (R)-pantothenate [cytosol] <=> H(+) [extracellular space] + (R)-pantothenate [extracellular space]

3064. MNXR103071_e
   1-propanal [cytosol] <=> 1-propanal [extracellular space]

3065. MNXR103106_e
   phenol phthiocerol dimycocerosate (Mtb) [cytosol] <=> phenol phthiocerol dimycocerosate (Mtb) [extracellular space]

3066. MNXR103110_e
   prephenate [cytosol] <=> prephenate [extracellular space]

3067. MNXR103111_e
   H2O [cytosol] + ATP [cytosol] + diphosphate [extracellular space] <=> H(+) [cytosol] + diphosphate [cytosol] + ADP [cytosol] + phosphate [cytosol]

3068. MNXR103112_e
   diphosphate [cytosol] <=> diphosphate [extracellular space]

3069. MNXR103117_e
   5-diphospho-1D-myo-inositol 1,2,3,4,6-pentakisphosphate [cytosol] <=> 5-diphospho-1D-myo-inositol 1,2,3,4,6-pentakisphosphate [extracellular space]

3070. MNXR103124_e
   H(+) [cytosol] + 1-propanol [cytosol] <=> H(+) [extracellular space] + 1-propanol [extracellular space]

3071. MNXR103125_e
   1-propanol [cytosol] <=> 1-propanol [extracellular space]

3072. MNXR103127_e
   protoporphyrinogen IX [cytosol] <=> protoporphyrinogen IX [extracellular space]

3073. MNXR103133_e
   triphosphate [cytosol] <=> triphosphate [extracellular space]

3074. MNXR135003_e
   H(+) [cytosol] + triphosphate [cytosol] <=> H(+) [extracellular space] + triphosphate [extracellular space]

3075. MNXR103135_e
   H(+) [cytosol] + 3-phenylpropanoate [cytosol] <=> H(+) [extracellular space] + 3-phenylpropanoate [extracellular space]

3076. MNXR103136_e
   3-phenylpropanoate [cytosol] <=> 3-phenylpropanoate [extracellular space]

3077. MNXR103141_e
   Peptidoglycan subunit of Synechocystis sp. PCC8603 [cytosol] <=> Peptidoglycan subunit of Synechocystis sp. PCC8603 [extracellular space]

3078. MNXR103167_e
   pregnenolone [cytosol] <=> pregnenolone [extracellular space]

3079. MNXR103168_e
   Prgstrn [cytosol] <=> Prgstrn [extracellular space]

3080. MNXR103182_e
   2,6,10,14-tetramethylpentadecanal [cytosol] <=> 2,6,10,14-tetramethylpentadecanal [extracellular space]

3081. MNXR103185_e
   Prist [cytosol] <=> Prist [extracellular space]

3082. MNXR103188_e
   H(+) [cytosol] + Pro D [cytosol] <=> H(+) [extracellular space] + Pro D [extracellular space]

3083. MNXR103209_e
   Pro D [cytosol] <=> Pro D [extracellular space]

3084. MNXR103189_e
   H(+) [cytosol] + L-prolinylglycine [cytosol] <=> H(+) [extracellular space] + L-prolinylglycine [extracellular space]

3085. MNXR103190_e
   H(+) [cytosol] + ADP [cytosol] + L-prolinylglycine [cytosol] + phosphate [cytosol] <=> H2O [cytosol] + ATP [cytosol] + L-prolinylglycine [extracellular space]

3086. MNXR103191_e
   L-prolinylglycine [cytosol] <=> L-prolinylglycine [extracellular space]

3087. MNXR103216_e
   5-phospho-alpha-D-ribose 1-diphosphate [cytosol] <=> 5-phospho-alpha-D-ribose 1-diphosphate [extracellular space]

3088. MNXR103218_e
   H(+) [cytosol] + ADP [cytosol] + phosphate [cytosol] + Phosphatidylserine (didodecanoyl, n-C12:0) [extracellular space] <=> H2O [cytosol] + ATP [cytosol] + Phosphatidylserine (didodecanoyl, n-C12:0) [cytosol]

3089. MNXR103219_e
   H(+) [cytosol] + ADP [cytosol] + phosphate [cytosol] + Phosphatidylserine (ditetradecanoyl, n-C14:0) [extracellular space] <=> H2O [cytosol] + ATP [cytosol] + Phosphatidylserine (ditetradecanoyl, n-C14:0) [cytosol]

3090. MNXR103220_e
   H(+) [cytosol] + ADP [cytosol] + phosphate [cytosol] + Phosphatidylserine (ditetradec-7-enoyl, n-C14:1) [extracellular space] <=> H2O [cytosol] + ATP [cytosol] + Phosphatidylserine (ditetradec-7-enoyl, n-C14:1) [cytosol]

3091. MNXR103221_e
   H(+) [cytosol] + ADP [cytosol] + phosphate [cytosol] + 1,2-dihexadecanoyl-sn-glycero-3-phospho-L-serine [extracellular space] <=> H2O [cytosol] + ATP [cytosol] + 1,2-dihexadecanoyl-sn-glycero-3-phospho-L-serine [cytosol]

3092. MNXR103222_e
   H(+) [cytosol] + ADP [cytosol] + phosphate [cytosol] + Phosphatidylserine (dihexadec-9-enoyl, n-C16:1) [extracellular space] <=> H2O [cytosol] + ATP [cytosol] + Phosphatidylserine (dihexadec-9-enoyl, n-C16:1) [cytosol]

3093. MNXR103223_e
   H(+) [cytosol] + ADP [cytosol] + phosphate [cytosol] + 1,2-distearoyl-sn-glycero-3-phosphoserine [extracellular space] <=> H2O [cytosol] + ATP [cytosol] + 1,2-distearoyl-sn-glycero-3-phosphoserine [cytosol]

3094. MNXR103224_e
   H(+) [cytosol] + ADP [cytosol] + phosphate [cytosol] + Phosphatidylserine (dioctadec-11-enoyl, n-C18:1) [extracellular space] <=> H2O [cytosol] + ATP [cytosol] + Phosphatidylserine (dioctadec-11-enoyl, n-C18:1) [cytosol]

3095. MNXR103227_e
   H(+) [cytosol] + D-psicose-L-lysine [cytosol] <=> H(+) [extracellular space] + D-psicose-L-lysine [extracellular space]

3096. MNXR103228_e
   D-psicose-L-lysine [cytosol] <=> D-psicose-L-lysine [extracellular space]

3097. MNXR103244_e
   H(+) [cytosol] + O-phosphonatooxy-D-serine(2-) [cytosol] <=> H(+) [extracellular space] + O-phosphonatooxy-D-serine(2-) [extracellular space]

3098. MNXR143057_e
   O-phosphonatooxy-D-serine(2-) [cytosol] <=> O-phosphonatooxy-D-serine(2-) [extracellular space]

3099. MNXR103245_e
   H(+) [cytosol] + O-phospho-L-serine [cytosol] <=> H(+) [extracellular space] + O-phospho-L-serine [extracellular space]

3100. MNXR103246_e
   O-phospho-L-serine [cytosol] <=> O-phospho-L-serine [extracellular space]

3101. MNXR103261_e
   4-hydroxysphinganine 1-phosphate [cytosol] <=> 4-hydroxysphinganine 1-phosphate [extracellular space]

3102. MNXR103318_e
   Phosphatidylserine (yeast specific) [cytosol] <=> Phosphatidylserine (yeast specific) [extracellular space]

3103. MNXR103321_e
   Phosphatidyl 1D myo inositol (yeast specific) [cytosol] <=> Phosphatidyl 1D myo inositol (yeast specific) [extracellular space]

3104. MNXR103322_e
   Phosphatidyl 1D myo 4 inositol (yeast specific) [cytosol] <=> Phosphatidyl 1D myo 4 inositol (yeast specific) [extracellular space]

3105. MNXR103324_e
   Ptdcacrn [cytosol] <=> Ptdcacrn [extracellular space]

3106. MNXR103325_e
   Ptdca [cytosol] <=> Ptdca [extracellular space]

3107. MNXR103356_e
   pyridoxamine 5'-phosphate [cytosol] <=> pyridoxamine 5'-phosphate [extracellular space]

3108. MNXR103358_e
   pyridoxamine [cytosol] <=> pyridoxamine [extracellular space]

3109. MNXR103364_e
   pyridoxine [cytosol] <=> pyridoxine [extracellular space]

3110. MNXR103370_e
   pyridoxal [cytosol] <=> pyridoxal [extracellular space]

3111. MNXR103388_e
   p-xylene [cytosol] <=> p-xylene [extracellular space]

3112. MNXR103390_e
   ubiquinol-10 [cytosol] <=> ubiquinol-10 [extracellular space]

3113. MNXR103397_e
   L-quinate [cytosol] <=> L-quinate [extracellular space]

3114. MNXR103399_e
   H(+) [cytosol] + L-quinate [cytosol] <=> H(+) [extracellular space] + L-quinate [extracellular space]

3115. MNXR103401_e
   quinolinate [cytosol] <=> quinolinate [extracellular space]

3116. MNXR103411_e
   alpha-D-ribose 5-phosphate [cytosol] <=> alpha-D-ribose 5-phosphate [extracellular space]

3117. MNXR103416_e
   H(+) [cytosol] + raffinose [cytosol] <=> H(+) [extracellular space] + raffinose [extracellular space]

3118. MNXR103417_e
   H(+) [cytosol] + raffinose [cytosol] + ADP [cytosol] + phosphate [cytosol] <=> H2O [cytosol] + ATP [cytosol] + raffinose [extracellular space]

3119. MNXR103418_e
   raffinose [cytosol] <=> raffinose [extracellular space]

3120. MNXR103427_e
   13 cis retn [cytosol] <=> 13 cis retn [extracellular space]

3121. MNXR103438_e
   D-ribitol [cytosol] <=> D-ribitol [extracellular space]

3122. MNXR104121_e
   H(+) [cytosol] + D-ribitol [cytosol] <=> H(+) [extracellular space] + D-ribitol [extracellular space]

3123. MNXR103992_e
   Residual-atoms-of-reaction-DMBZIDSYN [cytosol] <=> Residual-atoms-of-reaction-DMBZIDSYN [extracellular space]

3124. MNXR103996_e
   Retfa [cytosol] <=> Retfa [extracellular space]

3125. MNXR103997_e
   9 cis retfa [cytosol] <=> 9 cis retfa [extracellular space]

3126. MNXR103998_e
   11 cis retfa [cytosol] <=> 11 cis retfa [extracellular space]

3127. MNXR104009_e
   Retnglc [cytosol] <=> Retnglc [extracellular space]

3128. MNXR104010_e
   13 cis retnglc [cytosol] <=> 13 cis retnglc [extracellular space]

3129. MNXR104012_e
   all-trans-retinol [cytosol] <=> all-trans-retinol [extracellular space]

3130. MNXR104034_e
   H(+) [cytosol] + D-ribose [cytosol] + ADP [cytosol] + phosphate [cytosol] <=> H2O [cytosol] + ATP [cytosol] + D-ribose [extracellular space]

3131. MNXR104035_e
   D-ribose [cytosol] + H(+) [extracellular space] + ADP [extracellular space] + phosphate [extracellular space] <=> H2O [extracellular space] + D-ribose [extracellular space] + ATP [extracellular space]

3132. MNXR104036_e
   D-ribose [cytosol] <=> D-ribose [extracellular space]

3133. MNXR104037_e
   H(+) [cytosol] + D-ribose [cytosol] <=> H(+) [extracellular space] + D-ribose [extracellular space]

3134. MNXR104040_e
   H(+) [cytosol] + L-rhamnose [cytosol] + ADP [cytosol] + phosphate [cytosol] <=> H2O [cytosol] + ATP [cytosol] + L-rhamnose [extracellular space]

3135. MNXR104041_e
   H(+) [cytosol] + L-rhamnose [cytosol] <=> H(+) [extracellular space] + L-rhamnose [extracellular space]

3136. MNXR104042_e
   L-rhamnose [cytosol] <=> L-rhamnose [extracellular space]

3137. MNXR104059_e
   beta-nicotinamide D-riboside [cytosol] <=> beta-nicotinamide D-riboside [extracellular space]

3138. MNXR104153_e
   S2l2fn2m2masn [cytosol] <=> S2l2fn2m2masn [extracellular space]

3139. MNXR104154_e
   S2l2n2m2masn [cytosol] <=> S2l2n2m2masn [extracellular space]

3140. MNXR104251_e
   Salmochelin-S2 [cytosol] <=> Salmochelin-S2 [extracellular space]

3141. MNXR104260_e
   Salmochelin-S4 [cytosol] + H2O [cytosol] + ATP [cytosol] <=> H(+) [cytosol] + ADP [cytosol] + phosphate [cytosol] + Salmochelin-S4 [extracellular space]

3142. MNXR143068_e
   Salmochelin-S4 [cytosol] <=> Salmochelin-S4 [extracellular space]

3143. MNXR104262_e
   Salmochelin-SX [cytosol] <=> Salmochelin-SX [extracellular space]

3144. MNXR104273_e
   sarcosine [cytosol] <=> sarcosine [extracellular space]

3145. MNXR104289_e
   L-glucitol [cytosol] <=> L-glucitol [extracellular space]

3146. MNXR137369_e
   H(+) [cytosol] + L-glucitol [cytosol] <=> H(+) [extracellular space] + L-glucitol [extracellular space]

3147. MNXR104294_e
   Dmnoncoa [cytosol] <=> Dmnoncoa [extracellular space]

3148. MNXR104303_e
   Seahcys [cytosol] <=> Seahcys [extracellular space]

3149. MNXR104304_e
   L-adenosylselenomethionine [cytosol] <=> L-adenosylselenomethionine [extracellular space]

3150. MNXR104306_e
   Sebacicacid [cytosol] <=> Sebacicacid [extracellular space]

3151. MNXR104356_e
   S-sulfo-L-cysteine [cytosol] <=> S-sulfo-L-cysteine [extracellular space]

3152. MNXR104359_e
   Sgalside hs [cytosol] <=> Sgalside hs [extracellular space]

3153. MNXR104360_e
   Sulfatide galactocerebroside [cytosol] <=> Sulfatide galactocerebroside [extracellular space]

3154. MNXR104393_e
   H(+) [cytosol] + shikimate [cytosol] <=> H(+) [extracellular space] + shikimate [extracellular space]

3155. MNXR104394_e
   shikimate [cytosol] <=> shikimate [extracellular space]

3156. MNXR104441_e
   (S)-3-sulfolactate [cytosol] <=> (S)-3-sulfolactate [extracellular space]

3157. MNXR104456_e
   sulfur dioxide [cytosol] <=> sulfur dioxide [extracellular space]

3158. MNXR104478_e
   sphing-4-enine-phosphocholine [cytosol] <=> sphing-4-enine-phosphocholine [extracellular space]

3159. MNXR104479_e
   Spc hs [cytosol] <=> Spc hs [extracellular space]

3160. MNXR104482_e
   sphinganine 1-phosphate [cytosol] <=> sphinganine 1-phosphate [extracellular space]

3161. MNXR104484_e
   Sphings [cytosol] <=> Sphings [extracellular space]

3162. MNXR104488_e
   Sphmyln hs [cytosol] <=> Sphmyln hs [extracellular space]

3163. MNXR104489_e
   Sphingomyelin betaine [cytosol] <=> Sphingomyelin betaine [extracellular space]

3164. MNXR104490_e
   Sphs1p [cytosol] <=> Sphs1p [extracellular space]

3165. MNXR104505_e
   (S)-2,3-epoxysqualene [cytosol] <=> (S)-2,3-epoxysqualene [extracellular space]

3166. MNXR104530_e
   squalene [cytosol] <=> squalene [extracellular space]

3167. MNXR104533_e
   L-sorbopyranose [cytosol] <=> L-sorbopyranose [extracellular space]

3168. MNXR137132_e
   H(+) [cytosol] + L-sorbopyranose [cytosol] <=> H(+) [extracellular space] + L-sorbopyranose [extracellular space]

3169. MNXR104601_e
   H(+) [cytosol] + ADP [cytosol] + phosphate [cytosol] + Strdnccoa [extracellular space] <=> H2O [cytosol] + ATP [cytosol] + Strdnccoa [cytosol]

3170. MNXR104603_e
   Strdnccrn [cytosol] <=> Strdnccrn [extracellular space]

3171. MNXR104609_e
   octanedioate [cytosol] <=> octanedioate [extracellular space]

3172. MNXR104656_e
   Ser FSLASH Thr [cytosol] <=> Ser FSLASH Thr [extracellular space]

3173. MNXR104658_e
   compound 38297 [cytosol] <=> compound 38297 [extracellular space]

3174. MNXR104662_e
   trans-4-coumarate [cytosol] <=> trans-4-coumarate [extracellular space]

3175. MNXR104712_e
   Tag hs [cytosol] <=> Tag hs [extracellular space]

3176. MNXR104713_e
   a triacylglycerol [cytosol] <=> a triacylglycerol [extracellular space]

3177. MNXR104731_e
   H(+) [cytosol] + taurine [cytosol] <=> H(+) [extracellular space] + taurine [extracellular space]

3178. MNXR104732_e
   H(+) [cytosol] + taurine [cytosol] + ADP [cytosol] + phosphate [cytosol] <=> H2O [cytosol] + ATP [cytosol] + taurine [extracellular space]

3179. MNXR104733_e
   taurine [cytosol] <=> taurine [extracellular space]

3180. MNXR125787_e
   taurine [cytosol] + H(+) [extracellular space] + ADP [extracellular space] + phosphate [extracellular space] <=> H2O [extracellular space] + taurine [extracellular space] + ATP [extracellular space]

3181. MNXR104736_e
   taxol [cytosol] <=> taxol [extracellular space]

3182. MNXR104738_e
   tricarballylate [cytosol] <=> tricarballylate [extracellular space]

3183. MNXR104739_e
   H(+) [cytosol] + tricarballylate [cytosol] <=> H(+) [extracellular space] + tricarballylate [extracellular space]

3184. MNXR104749_e
   thiocyanate [cytosol] <=> thiocyanate [extracellular space]

3185. MNXR104764_e
   fused thiol:disulfide interchange protein (oxidized) [cytosol] + protein disulfide isomerase II (reduced) [extracellular space] <=> fused thiol:disulfide interchange protein (reduced) [cytosol] + protein disulfide isomerase II (oxidized) [extracellular space]

3186. MNXR104765_e
   fused thiol:disulfide interchange protein (oxidized) [cytosol] + periplasmic disulfide isomerase/thiol-disulphide oxidase (reduced) [extracellular space] <=> fused thiol:disulfide interchange protein (reduced) [cytosol] + periplasmic disulfide isomerase/thiol-disulphide oxidase (oxidized) [extracellular space]

3187. MNXR104777_e
   Tegafur [cytosol] <=> Tegafur [extracellular space]

3188. MNXR104782_e
   Tethex3coa [cytosol] <=> Tethex3coa [extracellular space]

3189. MNXR104783_e
   Tethex3 [cytosol] <=> Tethex3 [extracellular space]

3190. MNXR104784_e
   Tetpent3coa [cytosol] <=> Tetpent3coa [extracellular space]

3191. MNXR104786_e
   Tetpent3crn [cytosol] <=> Tetpent3crn [extracellular space]

3192. MNXR104787_e
   Tetpent3 [cytosol] <=> Tetpent3 [extracellular space]

3193. MNXR104788_e
   Tetpent6coa [cytosol] <=> Tetpent6coa [extracellular space]

3194. MNXR104790_e
   Tetpent6crn [cytosol] <=> Tetpent6crn [extracellular space]

3195. MNXR104791_e
   Tetpent6 [cytosol] <=> Tetpent6 [extracellular space]

3196. MNXR104792_e
   Tettet6coa [cytosol] <=> Tettet6coa [extracellular space]

3197. MNXR104794_e
   Tettet6crn [cytosol] <=> Tettet6crn [extracellular space]

3198. MNXR104795_e
   Tettet6 [cytosol] <=> Tettet6 [extracellular space]

3199. MNXR104796_e
   tetrathionate [cytosol] <=> tetrathionate [extracellular space]

3200. MNXR135015_e
   H(+) [cytosol] + tetrathionate [cytosol] <=> H(+) [extracellular space] + tetrathionate [extracellular space]

3201. MNXR104800_e
   tioguanine [cytosol] <=> tioguanine [extracellular space]

3202. MNXR104803_e
   Thcholstoic [cytosol] <=> Thcholstoic [extracellular space]

3203. MNXR106326_e
   Thcholstoic [cytosol] + H2O [cytosol] + ATP [cytosol] <=> H(+) [cytosol] + ADP [cytosol] + phosphate [cytosol] + Thcholstoic [extracellular space]

3204. MNXR104812_e
   (6S)-5,6,7,8-tetrahydrofolate [cytosol] <=> (6S)-5,6,7,8-tetrahydrofolate [extracellular space]

3205. MNXR104813_e
   H(+) [cytosol] + (6S)-5,6,7,8-tetrahydrofolate [cytosol] <=> H(+) [extracellular space] + (6S)-5,6,7,8-tetrahydrofolate [extracellular space]

Subsystem: Transport